Taurine and hypotaurine metabolism in Listeria monocytogenes serotype 4b str. LL195
Subsystem of Path2Models BMID000000142225, a genome-scale metabolic model of Listeria monocytogenes serotype 4b str. LL195. It holds 6 reactions and 10 genes.
The model assigns no subsystems; reactions are grouped by the KEGG pathway of their KEGG reaction, so a group may be only a fragment of its pathway. Arrows are two-way because the pipeline did not curate directions.

reaction | equation | compartment | EC | gene rule | PMID
L-Alanine:NAD+ oxidoreductase (deaminating) | H2O + L-alanine zwitterion + NAD(+) <=> H(+) + NADH(2-) + NH4(+) + pyruvate | intracellular | 1.4.1.1 | BN389_16040 | -
L-glutamate:NAD+ oxidoreductase (deaminating) | H2O + NAD(+) + L-glutamate <=> H(+) + NADH(2-) + NH4(+) + 2-oxoglutarate | intracellular | 1.4.1.2, 1.4.1.3, 1.4.1.4 | BN389_05970 or BN389_17600 or BN389_17610 or BN389_19220 | -
acetyl-CoA:phosphate acetyltransferase | CoA + acetyl phosphate(2-) <=> acetyl-CoA(4-) + phosphate | intracellular | 2.3.1.8 | BN389_21330 | -
3-Sulfo-L-alanine carboxy-lyase (taurine-forming) | H(+) + L-cysteate(1-) <=> CO(2) + taurine | intracellular | 4.1.1.-, 4.1.1.15, 4.1.1.29 | BN389_23290 or BN389_23960 | -
3-Sulfino-L-alanine carboxy-lyase | H(+) + 3-sulfino-L-alanine <=> CO(2) + hypotaurine zwitterion | intracellular | 4.1.1.15, 4.1.1.29 | BN389_23290 or BN389_23960 | -
ATP:acetate phosphotransferase | acetyl phosphate(2-) + ADP <=> acetate + ATP | intracellular | 2.7.2.1, 2.7.2.15 | BN389_11870 or BN389_16060 | -